Model Exported from COBRA Toolbox (emilpaulitz/PCM): Lightreactions
Organism: an organism or community that the file does not name
7 reactions and 70 genes.

reaction | equation | compartment | EC | gene rule | PMID
ATP phosphohydrolase | H2O, water + Adenosine 5-triphosphate -> Adenosine 5-diphosphate + Orthophosphate + H+, proton | chloroplast | 3.6.1.5, 3.6.1.8, 3.6.1.15, 3.6.1.-, 7.1.2.2 | lcl_JABCRI010000006.1_prot_KAF8405387.1_1384 and lcl_JABCRI010000006.1_prot_KAF8405387.1_1384 | -
ATPase_h | Adenosine 5-diphosphate [chloroplast] + Orthophosphate [chloroplast] + 4 H+, proton [thylakoidLumen] <-> H2O, water [chloroplast] + Adenosine 5-triphosphate [chloroplast] + 3 H+, proton [chloroplast] | several | 3.6.3.14 | atpA_ATP_synthase_CF1_alpha_subunit and atpF_ATP_synthase_CF0_B_subunit and atpH_ATP_synthase_CF0_C_subunit and atpI_ATP_synthase_CF0_A_subunit and (atpE_ATP_synthase_CF1_epsilon_subunit or lcl_JABCRI010000005.1_prot_KAF8405767.1_142) and (atpB_ATP_synthase_CF1_beta_subunit or lcl_JABCRI010000021.1_prot_KAF8380769.1_902) | -
photosystem II | 2 H2O, water [chloroplast] + 4 H+, proton [chloroplast] + 4 Photon [chloroplast] + 2 Plastoquinone-9 [chloroplast] -> O2, oxygen [chloroplast] + 2 Plastoquinol-9 [chloroplast] + 4 H+, proton [thylakoidLumen] | several | 1.10.3.9 | (psbA_photosystem_II_protein_D1 and psbK_photosystem_II_protein_K and psbI_photosystem_II_protein_I and psbM_photosystem_II_protein_M and psbD_photosystem_II_protein_D2 and psbC_photosystem_II_44_kDa_protein and (lcl_JABCRI010000006.1_prot_KAF8404532.1_529 or psbZ_photosystem_II_protein_Z) and psbJ_photosystem_II_protein_J and psbL_photosystem_II_protein_L and psbF_photosystem_II_protein_VI and psbE_photosystem_II_protein_V and (lcl_JABCRI010000010.1_prot_KAF8398787.1_156 or psbB_photosystem_II_47_kDa_protein) and psbT_photosystem_II_protein_T and psbN_photosystem_II_protein_N and (lcl_JABCRI010000017.1_prot_KAF8391526.1_719 or psbH_photosystem_II_protein_H) and At1g06680 and lcl_JABCRI010000006.1_prot_KAF8404088.1_85 and At1g67740 and At1g79040 and At2g06520 and At2g30570 and At3g21055 and At3g50820 and At4g05180) or (psbA_photosystem_II_protein_D1 and psbK_photosystem_II_protein_K and psbI_photosystem_II_protein_I and psbM_photosystem_II_protein_M and psbD_photosystem_II_protein_D2 and psbC_photosystem_II_44_kDa_protein and (lcl_JABCRI010000006.1_prot_KAF8404532.1_529 or psbZ_photosystem_II_protein_Z) and psbJ_photosystem_II_protein_J and psbL_photosystem_II_protein_L and psbF_photosystem_II_protein_VI and psbE_photosystem_II_protein_V and (lcl_JABCRI010000010.1_prot_KAF8398787.1_156 or psbB_photosystem_II_47_kDa_protein) and psbT_photosystem_II_protein_T and psbN_photosystem_II_protein_N and (lcl_JABCRI010000017.1_prot_KAF8391526.1_719 or psbH_photosystem_II_protein_H) and At1g06680 and lcl_JABCRI010000006.1_prot_KAF8404088.1_85 and At1g67740 and At1g79040 and At2g06520 and At2g30570 and At3g21055 and At3g50820 and At4g21280) or (psbA_photosystem_II_protein_D1 and psbK_photosystem_II_protein_K and psbI_photosystem_II_protein_I and psbM_photosystem_II_protein_M and psbD_photosystem_II_protein_D2 and psbC_photosystem_II_44_kDa_protein and (lcl_JABCRI010000006.1_prot_KAF8404532.1_529 or psbZ_photosystem_II_protein_Z) and psbJ_photosystem_II_protein_J and psbL_photosystem_II_protein_L and psbF_photosystem_II_protein_VI and psbE_photosystem_II_protein_V and (lcl_JABCRI010000010.1_prot_KAF8398787.1_156 or psbB_photosystem_II_47_kDa_protein) and psbT_photosystem_II_protein_T and psbN_photosystem_II_protein_N and (lcl_JABCRI010000017.1_prot_KAF8391526.1_719 or psbH_photosystem_II_protein_H) and At1g06680 and lcl_JABCRI010000006.1_prot_KAF8404088.1_85 and At1g67740 and At1g79040 and At2g06520 and At2g30570 and At3g21055 and At4g05180 and At5g66570) or (psbA_photosystem_II_protein_D1 and psbK_photosystem_II_protein_K and psbI_photosystem_II_protein_I and psbM_photosystem_II_protein_M and psbD_photosystem_II_protein_D2 and psbC_photosystem_II_44_kDa_protein and (lcl_JABCRI010000006.1_prot_KAF8404532.1_529 or psbZ_photosystem_II_protein_Z) and psbJ_photosystem_II_protein_J and psbL_photosystem_II_protein_L and psbF_photosystem_II_protein_VI and psbE_photosystem_II_protein_V and (lcl_JABCRI010000010.1_prot_KAF8398787.1_156 or psbB_photosystem_II_47_kDa_protein) and psbT_photosystem_II_protein_T and psbN_photosystem_II_protein_N and (lcl_JABCRI010000017.1_prot_KAF8391526.1_719 or psbH_photosystem_II_protein_H) and At1g06680 and lcl_JABCRI010000006.1_prot_KAF8404088.1_85 and At1g67740 and At1g79040 and At2g06520 and At2g30570 and At3g21055 and At4g21280 and At5g66570) | -
Plastoquinol:oxidized-plastocyanin oxidoreductase | 2 H+, proton [chloroplast] + 2 Oxidized plastocyanin [chloroplast] + Plastoquinol-9 [chloroplast] -> 2 Reduced plastocyanin [chloroplast] + Plastoquinone-9 [chloroplast] + 4 H+, proton [thylakoidLumen] | several | 7.1.1.6 | lcl_JABCRI010000003.1_prot_KAF8409370.1_826 | -
photosystem I | Oxidized ferredoxin + Photon + Reduced plastocyanin -> Reduced ferredoxin + Oxidized plastocyanin | chloroplast | 1.97.1.12 | (psaB_photosystem_I_P700_chlorophyll_a_apoprotein_A2 and psaA_photosystem_I_P700_chlorophyll_a_apoprotein_A1 and psaI_photosystem_I_subunit_VIII and psaJ_photosystem_I_subunit_IX and psaC_photosystem_I_subunit_VII and At1g03130 and At1g08380 and At1g30380 and At1g31330 and At1g52230 and At1g55670 and (lcl_JABCRI010000008.1_prot_KAF8402024.1_842 or lcl_JABCRI010000014.1_prot_KAF8394208.1_498) and At2g46820 and lcl_JABCRI010000020.1_prot_KAF8388574.1_1006 and At5g64040) or (psaB_photosystem_I_P700_chlorophyll_a_apoprotein_A2 and psaA_photosystem_I_P700_chlorophyll_a_apoprotein_A1 and psaI_photosystem_I_subunit_VIII and psaJ_photosystem_I_subunit_IX and psaC_photosystem_I_subunit_VII and At1g03130 and At1g08380 and At1g30380 and At1g31330 and At1g55670 and (lcl_JABCRI010000008.1_prot_KAF8402024.1_842 or lcl_JABCRI010000014.1_prot_KAF8394208.1_498) and At2g46820 and At3g16140 and lcl_JABCRI010000020.1_prot_KAF8388574.1_1006 and At5g64040) or (psaB_photosystem_I_P700_chlorophyll_a_apoprotein_A2 and psaA_photosystem_I_P700_chlorophyll_a_apoprotein_A1 and psaI_photosystem_I_subunit_VIII and psaJ_photosystem_I_subunit_IX and psaC_photosystem_I_subunit_VII and At1g03130 and At1g08380 and At1g30380 and At1g31330 and At1g52230 and At1g55670 and At2g46820 and lcl_JABCRI010000020.1_prot_KAF8388574.1_1006 and At4g28750 and At5g64040) or (psaB_photosystem_I_P700_chlorophyll_a_apoprotein_A2 and psaA_photosystem_I_P700_chlorophyll_a_apoprotein_A1 and psaI_photosystem_I_subunit_VIII and psaJ_photosystem_I_subunit_IX and psaC_photosystem_I_subunit_VII and At1g08380 and At1g30380 and At1g31330 and At1g52230 and At1g55670 and (lcl_JABCRI010000008.1_prot_KAF8402024.1_842 or lcl_JABCRI010000014.1_prot_KAF8394208.1_498) and At2g46820 and (lcl_JABCRI010000008.1_prot_KAF8401698.1_516 or lcl_JABCRI010000020.1_prot_KAF8388019.1_451) and lcl_JABCRI010000020.1_prot_KAF8388574.1_1006 and At5g64040) or (psaB_photosystem_I_P700_chlorophyll_a_apoprotein_A2 and psaA_photosystem_I_P700_chlorophyll_a_apoprotein_A1 and psaI_photosystem_I_subunit_VIII and psaJ_photosystem_I_subunit_IX and psaC_photosystem_I_subunit_VII and At1g03130 and At1g08380 and At1g30380 and At1g31330 and At1g55670 and At2g46820 and At3g16140 and lcl_JABCRI010000020.1_prot_KAF8388574.1_1006 and At4g28750 and At5g64040) or (psaB_photosystem_I_P700_chlorophyll_a_apoprotein_A2 and psaA_photosystem_I_P700_chlorophyll_a_apoprotein_A1 and psaI_photosystem_I_subunit_VIII and psaJ_photosystem_I_subunit_IX and psaC_photosystem_I_subunit_VII and At1g08380 and At1g30380 and At1g31330 and At1g55670 and (lcl_JABCRI010000008.1_prot_KAF8402024.1_842 or lcl_JABCRI010000014.1_prot_KAF8394208.1_498) and At2g46820 and At3g16140 and (lcl_JABCRI010000008.1_prot_KAF8401698.1_516 or lcl_JABCRI010000020.1_prot_KAF8388019.1_451) and lcl_JABCRI010000020.1_prot_KAF8388574.1_1006 and At5g64040) or (psaB_photosystem_I_P700_chlorophyll_a_apoprotein_A2 and psaA_photosystem_I_P700_chlorophyll_a_apoprotein_A1 and psaI_photosystem_I_subunit_VIII and psaJ_photosystem_I_subunit_IX and psaC_photosystem_I_subunit_VII and At1g08380 and At1g30380 and At1g31330 and At1g52230 and At1g55670 and At2g46820 and (lcl_JABCRI010000008.1_prot_KAF8401698.1_516 or lcl_JABCRI010000020.1_prot_KAF8388019.1_451) and lcl_JABCRI010000020.1_prot_KAF8388574.1_1006 and At4g28750 and At5g64040) or (psaB_photosystem_I_P700_chlorophyll_a_apoprotein_A2 and psaA_photosystem_I_P700_chlorophyll_a_apoprotein_A1 and psaI_photosystem_I_subunit_VIII and psaJ_photosystem_I_subunit_IX and psaC_photosystem_I_subunit_VII and At1g08380 and At1g30380 and At1g31330 and At1g55670 and At2g46820 and At3g16140 and (lcl_JABCRI010000008.1_prot_KAF8401698.1_516 or lcl_JABCRI010000020.1_prot_KAF8388019.1_451) and lcl_JABCRI010000020.1_prot_KAF8388574.1_1006 and At4g28750 and At5g64040) | -
Ferredoxin:NADP+ oxidoreductase | NADP+ + H+, proton + 2 Reduced ferredoxin <-> NADPH + 2 Oxidized ferredoxin | chloroplast | 1.18.1.2 | lcl_JABCRI010000006.1_prot_KAF8405387.1_1384 and lcl_JABCRI010000006.1_prot_KAF8405387.1_1384 | -
ferredoxin---quinone oxidoreductase (H+-translocating); NDH-1L complex; 7.1.1.10 | 6 H+, proton [chloroplast] + 2 Reduced ferredoxin [chloroplast] + Plastoquinone-9 [chloroplast] -> 2 Oxidized ferredoxin [chloroplast] + Plastoquinol-9 [chloroplast] + 4 H+, proton [thylakoidLumen] | several | 7.1.1.- | lcl_JABCRI010000021.1_prot_KAF8380770.1_903 or ndhA_NADH_dehydrogenase_subunit_1 or ndhB_NADH_dehydrogenase_subunit_2 or ndhC_NADH_dehydrogenase_subunit_3 or ndhD_NADH_dehydrogenase_subunit_4 or ndhE_NADH_dehydrogenase_subunit_4L or ndhG_NADH_dehydrogenase_subunit_6 or ndhH_NADH_dehydrogenase_subunit_7 or ndhI_NADH_dehydrogenase_subunit_I or ndhJ_NADH_dehydrogenase_subunit_J or ndhK_NADH_dehydrogenase_subunit_K | -